Porphyrin and chlorophyll metabolism in Pasteurella multocida
Subsystem of 747.973 (emmamglass/PATHGENN), a genome-scale metabolic model of Pasteurella multocida. It holds 15 reactions and 20 genes.
The model file names no subsystems; reactions are grouped by the subsystem or pathway that their identifiers have in BiGG, VMH, KEGG or MetaCyc, so a group may be only a fragment of its pathway.
The model names genes by KEGG entries, such as pth:PTH_0951. These are probably homologs, not this organism's own genes.

- S-Adenosyl-L-methionine + Cobalt-precorrin 5B <=> S-Adenosyl-homocysteine + Cobalt-precorrin 6 + H+ in the cytosol. S-Adenosyl-L-Methionine:Cobalt-Precorrin-5B (C1)-Methyltransferase (EC 2.1.1.195), encoded by pth:PTH_0951 or fpa:FPR_29210 or fpr:FP2_02770.
- UroporphyrinogenIII + 2 S-Adenosyl-L-methionine <=> Precorrin 2 + 2 S-Adenosyl-homocysteine + H+ in the cytosol. Uroporphyrinogen Methyltransferase (EC 2.1.1.107), encoded by pdag:4362423_01977 or lal:AT746_08820.
- Co2+ + Sirohydrochlorin <=> Cobalt-precorrin 2 + 2 H+ in the cytosol. Anaerobic Cobalt Chelatase (EC 4.99.1.3), encoded by kal:KALB_1452.
- L-Glutamate1-semialdehyde <=> 5-Aminolevulinate in the cytosol. (S)-4-Amino-5-oxopentanoate 4,5-aminomutase (EC 5.4.3.8), encoded by pdag:4362423_00538 or ncn:BZZ01_15460.
- 2 5-Aminolevulinate => 2 H2O + H+ + Porphobilinogen in the cytosol. 5-Aminolevulinate hydro-lyase(adding 5-aminolevulinate and (EC 4.2.1.24), encoded by pdag:4362423_01485.
- 4 Porphobilinogen + H2O => Hydroxymethylbilane + 4 NH3 in the cytosol. (4-[2-carboxyethyl]-3-[carboxymethyl]pyrrol-2-yl)methyltransferase (hydrolysing) (EC 2.5.1.61, 4.3.1.8), encoded by pdag:4362423_01975.
- Hydroxymethylbilane <=> H2O + UroporphyrinogenIII in the cytosol. Hydroxymethylbilane hydro-lyase(cyclizing) (EC 4.2.1.75), encoded by pdag:4362423_01976.
- 4 H+ + UroporphyrinogenIII => 4 CO2 + CoproporphyrinogenIII in the cytosol. Uroporphyrinogen Iii Decarboxylase (EC 4.1.1.37), encoded by pdag:4362423_01497.
- CoproporphyrinogenIII + 2 S-Adenosyl-L-methionine <=> 2 L-Methionine + ProtoporphyrinogenIX + 2 5'-Deoxyadenosine + 2 CO2 in the cytosol. Coproporphyrinogen-Iii:S-Adenosyl-L-Methionine Oxidoreductase(Decarboxylating) (EC 1.3.98.3, 1.3.99.22), encoded by pdag:4362423_01985 or cad:Curi_c18310.
- ProtoporphyrinogenIX + 3 mql7 <=> Protoporphyrin + 3 Menaquinol in the cytosol. protoporphyrinogen IX:menaquinone oxidoreductase (EC 1.3.5.3), encoded by pdag:4362423_01817.
- Protoporphyrin + Fe2+ <=> Heme + 2 H+ in the cytosol. FCLT (EC 4.99.1.1), encoded by pdag:4362423_01085.
- Mg + H2O + ATP + Protoporphyrin <=> Mg-protoporphyrin IX + ADP + Phosphate + 3 H+ in the cytosol. Magnesium-protoporphyrin IX chelatase (EC 6.6.1.1), encoded by fai:FAD_0586.
- 2 Bilirubin + O2 => 2 Biliverdin + 2 H2O in the cytosol. Bilirubin:oxygen oxidoreductase (EC 1.3.3.5), encoded by pue:FV140_01735.
- 4 Fe2+ + O2 + 4 H+ <=> 4 fe3 + 2 H2O in the cytosol. Ferroxidase, Iron Ii:Oxygen Oxidoreductase (EC 1.16.3.1), encoded by gau:GAU_3352 or saci:Sinac_7157.
- UroporphyrinogenI + 4 H+ => CoproporphyrinogenI + 4 CO2 in the cytosol. RXN-10642 (EC 4.1.1.37), encoded by pdag:4362423_01497.

Genes: pth:PTH_0951, fpa:FPR_29210, fpr:FP2_02770, pdag:4362423_01985, cad:Curi_c18310, kal:KALB_1452, pdag:4362423_00538, ncn:BZZ01_15460, pue:FV140_01735, gau:GAU_3352, saci:Sinac_7157, pdag:4362423_01975, pdag:4362423_01977, lal:AT746_08820, pdag:4362423_01497, pdag:4362423_01485, pdag:4362423_01085, fai:FAD_0586, pdag:4362423_01817, pdag:4362423_01976